One subsystem of Recon3D_copy (cdanielmachado/fluxbound), a genome-scale metabolic model of Homo sapiens: 9 reactions and 100 genes (part 36 of 92).
The model file names no subsystems; reactions are grouped by the subsystem or pathway that their identifiers have in BiGG, VMH, KEGG or MetaCyc, so a group may be only a fragment of its pathway.

(continued) and DMAC2L and NSF and ATP5F1A and ATP5F1B and ATP5F1C and ATP5F1D and ATP5F1E and ATP5PB and ATP5MC1 and ATP5ME and ATP5PF and ATP5PO and ATP5MF) or (ATP5PD and ATP5MG and ATP5MGL and DMAC2L and NSF and ATP5F1A and ATP5F1B and ATP5F1C and ATP5F1D and ATP5F1E and ATP5PB and ATP5MC1 and ATP5ME and ATP5PF and ATP5PO and ATP5MF) or (ATP5PD and ATP5MG and ATP5MGL and DMAC2L and NSF and ATP5F1A and ATP5F1B and ATP5F1C and ATP5F1D and ATP5F1E and ATP5PB and ATP5MC1 and ATP5ME and ATP5PF and ATP5PO and ATP5MF) or (ATP5PD and ATP5MG and ATP5MGL and DMAC2L and NSF and ATP5F1A and ATP5F1B and ATP5F1C and ATP5F1D and ATP5F1E and ATP5PB and ATP5MC1 and ATP5ME and ATP5PF and ATP5PO and ATP5MF) or (ATP5PD and ATP5MG and ATP5MGL and DMAC2L and NSF and ATP5F1A and ATP5F1B and ATP5F1C and ATP5F1D and ATP5F1E and ATP5PB and ATP5MC1 and ATP5ME and ATP5PF and ATP5PO and ATP5MF) or (ATP5PD and ATP5MG and ATP5MGL and DMAC2L and NSF and ATP5F1A and ATP5F1B and ATP5F1C and ATP5F1D and ATP5F1E and ATP5PB and ATP5MC1 and ATP5ME and ATP5PF and ATP5PO and ATP5MF) or (ATP5PD and ATP5MG and ATP5MGL and DMAC2L and NSF and ATP5F1A and ATP5F1B and ATP5F1C and ATP5F1D and ATP5F1E and ATP5PB and ATP5MC1 and ATP5ME and ATP5PF and ATP5PO and ATP5MF) or (ATP5PD and ATP5MG and ATP5MGL and DMAC2L and NSF and ATP5F1A and ATP5F1B and ATP5F1C and ATP5F1D and ATP5F1E and ATP5PB and ATP5MC1 and ATP5ME and ATP5PF and ATP5PO and ATP5MF) or (ATP5PD and ATP5MG and ATP5MGL and DMAC2L and NSF and ATP5F1A and ATP5F1B and ATP5F1C and ATP5F1D and ATP5F1E and ATP5PB and ATP5MC2 and ATP5ME and ATP5PF and ATP5PO and ATP5MF) or (ATP5PD and ATP5MG and ATP5MGL and DMAC2L and NSF and ATP5F1A and ATP5F1B and ATP5F1C and ATP5F1D and ATP5F1E and ATP5PB and ATP5MC2 and ATP5ME and ATP5PF and ATP5PO and ATP5MF) or (ATP5PD and ATP5MG and ATP5MGL and DMAC2L and NSF and ATP5F1A and ATP5F1B and ATP5F1C and ATP5F1D and ATP5F1E and ATP5PB and ATP5MC2 and ATP5ME and ATP5PF and ATP5PO and ATP5MF) or (ATP5PD and ATP5MG and ATP5MGL and DMAC2L and NSF and ATP5F1A and ATP5F1B and ATP5F1C and ATP5F1D and ATP5F1E and ATP5PB and ATP5MC2 and ATP5ME and ATP5PF and ATP5PO and ATP5MF) or (ATP5PD and ATP5MG and ATP5MGL and DMAC2L and NSF and ATP5F1A and ATP5F1B and ATP5F1C and ATP5F1D and ATP5F1E and ATP5PB and ATP5MC2 and ATP5ME and ATP5PF and ATP5PO and ATP5MF) or (ATP5PD and ATP5MG and ATP5MGL and DMAC2L and NSF and ATP5F1A and ATP5F1B and ATP5F1C and ATP5F1D and ATP5F1E and ATP5PB and ATP5MC2 and ATP5ME and ATP5PF and ATP5PO and ATP5MF) or (ATP5PD and ATP5MG and ATP5MGL and DMAC2L and NSF and ATP5F1A and ATP5F1B and ATP5F1C and ATP5F1D and ATP5F1E and ATP5PB and ATP5MC2 and ATP5ME and ATP5PF and ATP5PO and ATP5MF) or (ATP5PD and ATP5MG and ATP5MGL and DMAC2L and NSF and ATP5F1A and ATP5F1B and ATP5F1C and ATP5F1D and ATP5F1E and ATP5PB and ATP5MC2 and ATP5ME and ATP5PF and ATP5PO and ATP5MF) or (ATP5PD and ATP5MG and ATP5MGL and DMAC2L and NSF and ATP5F1A and ATP5F1B and ATP5F1C and ATP5F1D and ATP5F1E and ATP5PB and ATP5MC2 and ATP5ME and ATP5PF and ATP5PO and ATP5MF) or (ATP5PD and ATP5MG and ATP5MGL and DMAC2L and NSF and ATP5F1A and ATP5F1B and ATP5F1C and ATP5F1D and ATP5F1E and ATP5PB and ATP5MC2 and ATP5ME and ATP5PF and ATP5PO and ATP5MF) or (ATP5PD and ATP5MG and ATP5MGL and DMAC2L and NSF and ATP5F1A and ATP5F1B and ATP5F1C and ATP5F1D and ATP5F1E and ATP5PB and ATP5MC2 and ATP5ME and ATP5PF and ATP5PO and ATP5MF) or (ATP5PD and ATP5MG and ATP5MGL and DMAC2L and NSF and ATP5F1A and ATP5F1B and ATP5F1C and ATP5F1D and ATP5F1E and ATP5PB and ATP5MC2 and ATP5ME and ATP5PF and ATP5PO and ATP5MF) or (ATP5PD and ATP5MG and ATP5MGL and DMAC2L and NSF and ATP5F1A and ATP5F1B and ATP5F1C and ATP5F1D and ATP5F1E and ATP5PB and ATP5MC2 and ATP5ME and ATP5PF and ATP5PO and ATP5MF) or (ATP5PD and ATP5MG and ATP5MGL and DMAC2L and NSF and ATP5F1A and ATP5F1B and ATP5F1C and ATP5F1D and ATP5F1E and ATP5PB and ATP5MC2 and ATP5ME and ATP5PF and ATP5PO and ATP5MF) or (ATP5PD and ATP5MG and ATP5MGL and DMAC2L and NSF and ATP5F1A and ATP5F1B and ATP5F1C and ATP5F1D and ATP5F1E and ATP5PB and ATP5MC2 and ATP5ME and ATP5PF and ATP5PO and ATP5MF) or (ATP5PD and ATP5MG and ATP5MGL and DMAC2L and NSF and ATP5F1A and ATP5F1B and ATP5F1C and ATP5F1D and ATP5F1E and ATP5PB and ATP5MC2 and ATP5ME and ATP5PF and ATP5PO and ATP5MF) or (ATP5PD and ATP5MG and ATP5MGL and DMAC2L and NSF and ATP5F1A and ATP5F1B and ATP5F1C and ATP5F1D and ATP5F1E and ATP5PB and ATP5MC2 and ATP5ME and ATP5PF and ATP5PO and ATP5MF) or (ATP5PD and ATP5MG and ATP5MGL and DMAC2L and NSF and ATP5F1A and ATP5F1B and ATP5F1C and ATP5F1D and ATP5F1E and ATP5PB and ATP5MC2 and ATP5ME and ATP5PF and ATP5PO and ATP5MF) or (ATP5PD and ATP5MG and ATP5MGL and DMAC2L and NSF and ATP5F1A and ATP5F1B and ATP5F1C and ATP5F1D and ATP5F1E and ATP5PB and ATP5MC2 and ATP5ME and ATP5PF and ATP5PO and ATP5MF) or (ATP5PD and ATP5MG and ATP5MGL and DMAC2L and NSF and ATP5F1A and ATP5F1B and ATP5F1C and ATP5F1D and ATP5F1E and ATP5PB and ATP5MC2 and ATP5ME and ATP5PF and ATP5PO and ATP5MF) or (ATP5PD and ATP5MG and ATP5MGL and DMAC2L and NSF and ATP5F1A and ATP5F1B and ATP5F1C and ATP5F1D and ATP5F1E and ATP5PB and ATP5MC2 and ATP5ME and ATP5PF and ATP5PO and ATP5MF) or (ATP5PD and ATP5MG and ATP5MGL and DMAC2L and NSF and ATP5F1A and ATP5F1B and ATP5F1C and ATP5F1D and ATP5F1E and ATP5PB and ATP5MC2 and ATP5ME and ATP5PF and ATP5PO and ATP5MF) or (ATP5PD and ATP5MG and ATP5MGL and DMAC2L and NSF and ATP5F1A and ATP5F1B and ATP5F1C and ATP5F1D and ATP5F1E and ATP5PB and ATP5MC2 and ATP5ME and ATP5PF and ATP5PO and ATP5MF) or (ATP5PD and ATP5MG and ATP5MGL and DMAC2L and NSF and ATP5F1A and ATP5F1B and ATP5F1C and ATP5F1D and ATP5F1E and ATP5PB and ATP5MC2 and ATP5ME and ATP5PF and ATP5PO and ATP5MF) or (ATP5PD and ATP5MG and ATP5MGL and DMAC2L and NSF and ATP5F1A and ATP5F1B and ATP5F1C and ATP5F1D and ATP5F1E and ATP5PB and ATP5MC2 and ATP5ME and ATP5PF and ATP5PO and ATP5MF) or (ATP5PD and ATP5MG and ATP5MGL and DMAC2L and NSF and ATP5F1A and ATP5F1B and ATP5F1C and ATP5F1D and ATP5F1E and ATP5PB and ATP5MC2 and ATP5ME and ATP5PF and ATP5PO and ATP5MF) or (ATP5PD and ATP5MG and ATP5MGL and DMAC2L and NSF and ATP5F1A and ATP5F1B and ATP5F1C and ATP5F1D and ATP5F1E and ATP5PB and ATP5MC2 and ATP5ME and ATP5PF and ATP5PO and ATP5MF) or (ATP5PD and ATP5MG and ATP5MGL and DMAC2L and NSF and ATP5F1A and ATP5F1B and ATP5F1C and ATP5F1D and ATP5F1E and ATP5PB and ATP5MC2 and ATP5ME and ATP5PF and ATP5PO and ATP5MF) or (ATP5PD and ATP5MG and ATP5MGL and DMAC2L and NSF and ATP5F1A and ATP5F1B and ATP5F1C and ATP5F1D and ATP5F1E and ATP5PB and ATP5MC2 and ATP5ME and ATP5PF and ATP5PO and ATP5MF) or (ATP5PD and ATP5MG and ATP5MGL and DMAC2L and NSF and ATP5F1A and ATP5F1B and ATP5F1C and ATP5F1D and ATP5F1E and ATP5PB and ATP5MC2 and ATP5ME and ATP5PF and ATP5PO and ATP5MF) or (ATP5PD and ATP5MG and ATP5MGL and DMAC2L and NSF and ATP5F1A and ATP5F1B and ATP5F1C and ATP5F1D and ATP5F1E and ATP5PB and ATP5MC3 and ATP5ME and ATP5PF and ATP5PO and ATP5MF) or (ATP5PD and ATP5MG and ATP5MGL and DMAC2L and NSF and ATP5F1A and ATP5F1B and ATP5F1C and ATP5F1D and ATP5F1E and ATP5PB and ATP5MC3 and ATP5ME and ATP5PF and ATP5PO and ATP5MF) or (ATP5PD and ATP5MG and ATP5MGL and DMAC2L and NSF and ATP5F1A and ATP5F1B and ATP5F1C and ATP5F1D and ATP5F1E and ATP5PB and ATP5MC3 and ATP5ME and ATP5PF and ATP5PO and ATP5MF) or (ATP5PD and ATP5MG and ATP5MGL and DMAC2L and NSF and ATP5F1A and ATP5F1B and ATP5F1C and ATP5F1D and ATP5F1E and ATP5PB and ATP5MC3 and ATP5ME and ATP5PF and ATP5PO and ATP5MF) or (ATP5PD and ATP5MG and ATP5MGL and DMAC2L and NSF and ATP5F1A and ATP5F1B and ATP5F1C and ATP5F1D and ATP5F1E and ATP5PB and ATP5MC3 and ATP5ME and ATP5PF and ATP5PO and ATP5MF) or (ATP5PD and ATP5MG and ATP5MGL and DMAC2L and NSF and ATP5F1A and ATP5F1B and ATP5F1C and ATP5F1D and ATP5F1E and ATP5PB and ATP5MC3 and ATP5ME and ATP5PF and ATP5PO and ATP5MF) or (ATP5PD and ATP5MG and ATP5MGL and DMAC2L and NSF and ATP5F1A and ATP5F1B and ATP5F1C and ATP5F1D and ATP5F1E and ATP5PB and ATP5MC3 and ATP5ME and ATP5PF and ATP5PO and ATP5MF) or (ATP5PD and ATP5MG and ATP5MGL and DMAC2L and NSF and ATP5F1A and ATP5F1B and ATP5F1C and ATP5F1D and ATP5F1E and ATP5PB and ATP5MC3 and ATP5ME and ATP5PF and ATP5PO and ATP5MF) or (ATP5PD and ATP5MG and ATP5MGL and DMAC2L and NSF and ATP5F1A and ATP5F1B and ATP5F1C and ATP5F1D and ATP5F1E and ATP5PB and ATP5MC3 and ATP5ME and ATP5PF and ATP5PO and ATP5MF) or (ATP5PD and ATP5MG and ATP5MGL and DMAC2L and NSF and ATP5F1A and ATP5F1B and ATP5F1C and ATP5F1D and ATP5F1E and ATP5PB and ATP5MC3 and ATP5ME and ATP5PF and ATP5PO and ATP5MF) or (ATP5PD and ATP5MG and ATP5MGL and DMAC2L and NSF and ATP5F1A and ATP5F1B and ATP5F1C and ATP5F1D and ATP5F1E and ATP5PB and ATP5MC3 and ATP5ME and ATP5PF and ATP5PO and ATP5MF) or (ATP5PD and ATP5MG and ATP5MGL and DMAC2L and NSF and ATP5F1A and ATP5F1B and ATP5F1C and ATP5F1D and ATP5F1E and ATP5PB and ATP5MC3 and ATP5ME and ATP5PF and ATP5PO and ATP5MF) or (ATP5PD and ATP5MG and ATP5MGL and DMAC2L and NSF and ATP5F1A and ATP5F1B and ATP5F1C and ATP5F1D and ATP5F1E and ATP5PB and ATP5MC3 and ATP5ME and ATP5PF and ATP5PO and ATP5MF) or (ATP5PD and ATP5MG and ATP5MGL and DMAC2L and NSF and ATP5F1A and ATP5F1B and ATP5F1C and ATP5F1D and ATP5F1E and ATP5PB and ATP5MC3 and ATP5ME and ATP5PF and ATP5PO and ATP5MF) or (ATP5PD and ATP5MG and ATP5MGL and DMAC2L and NSF and ATP5F1A and ATP5F1B and ATP5F1C and ATP5F1D and ATP5F1E and ATP5PB and ATP5MC3 and ATP5ME and ATP5PF and ATP5PO and ATP5MF) or (ATP5PD and ATP5MG and ATP5MGL and DMAC2L and NSF and ATP5F1A and ATP5F1B and ATP5F1C and ATP5F1D and ATP5F1E and ATP5PB and ATP5MC3 and ATP5ME and ATP5PF and ATP5PO and ATP5MF) or (ATP5PD and ATP5MG and ATP5MGL and DMAC2L and NSF and ATP5F1A and ATP5F1B and ATP5F1C and ATP5F1D and ATP5F1E and ATP5PB and ATP5MC3 and ATP5ME and ATP5PF and ATP5PO and ATP5MF) or (ATP5PD and ATP5MG and ATP5MGL and DMAC2L and NSF and ATP5F1A and ATP5F1B and ATP5F1C and ATP5F1D and ATP5F1E and ATP5PB and ATP5MC3 and ATP5ME and ATP5PF and ATP5PO and ATP5MF) or (ATP5PD and ATP5MG and ATP5MGL and DMAC2L and NSF and ATP5F1A and ATP5F1B and ATP5F1C and ATP5F1D and ATP5F1E and ATP5PB and ATP5MC3 and ATP5ME and ATP5PF and ATP5PO and ATP5MF) or (ATP5PD and ATP5MG and ATP5MGL and DMAC2L and NSF and ATP5F1A and ATP5F1B and ATP5F1C and ATP5F1D and ATP5F1E and ATP5PB and ATP5MC3 and ATP5ME and ATP5PF and ATP5PO and ATP5MF) or (ATP5PD and ATP5MG and ATP5MGL and DMAC2L and NSF and ATP5F1A and ATP5F1B and ATP5F1C and ATP5F1D and ATP5F1E and ATP5PB and ATP5MC3 and ATP5ME and ATP5PF and ATP5PO and ATP5MF) or (ATP5PD and ATP5MG and ATP5MGL and DMAC2L and NSF and ATP5F1A and ATP5F1B and ATP5F1C and ATP5F1D and ATP5F1E and ATP5PB and ATP5MC3 and ATP5ME and ATP5PF and ATP5PO and ATP5MF) or (ATP5PD and ATP5MG and ATP5MGL and DMAC2L and NSF and ATP5F1A and ATP5F1B and ATP5F1C and ATP5F1D and ATP5F1E and ATP5PB and ATP5MC3 and ATP5ME and ATP5PF and ATP5PO and ATP5MF) or (ATP5PD and ATP5MG and ATP5MGL and DMAC2L and NSF and ATP5F1A and ATP5F1B and ATP5F1C and ATP5F1D and ATP5F1E and ATP5PB and ATP5MC3 and ATP5ME and ATP5PF and ATP5PO and ATP5MF) or (ATP5PD and ATP5MG and ATP5MGL and DMAC2L and NSF and ATP5F1A and ATP5F1B and ATP5F1C and ATP5F1D and ATP5F1E and ATP5PB and ATP5MC3 and ATP5ME and ATP5PF and ATP5PO and ATP5MF) or (ATP5PD and ATP5MG and ATP5MGL and DMAC2L and NSF and ATP5F1A and ATP5F1B and ATP5F1C and ATP5F1D and ATP5F1E and ATP5PB and ATP5MC3 and ATP5ME and ATP5PF and ATP5PO and ATP5MF) or (ATP5PD and ATP5MG and ATP5MGL and DMAC2L and NSF and ATP5F1A and ATP5F1B and ATP5F1C and ATP5F1D and ATP5F1E and ATP5PB and ATP5MC3 and ATP5ME and ATP5PF and ATP5PO and ATP5MF) or (ATP5PD and ATP5MG and ATP5MGL and DMAC2L and NSF and ATP5F1A and ATP5F1B and ATP5F1C and ATP5F1D and ATP5F1E and ATP5PB and ATP5MC3 and ATP5ME and ATP5PF and ATP5PO and ATP5MF) or (ATP5PD and ATP5MG and ATP5MGL and DMAC2L and NSF and ATP5F1A and ATP5F1B and ATP5F1C and ATP5F1D and ATP5F1E and ATP5PB and ATP5MC3 and ATP5ME and ATP5PF and ATP5PO and ATP5MF) or (ATP5PD and ATP5MG and ATP5MGL and DMAC2L and NSF and ATP5F1A and ATP5F1B and ATP5F1C and ATP5F1D and ATP5F1E and ATP5PB and ATP5MC3 and ATP5ME and ATP5PF and ATP5PO and ATP5MF) or (ATP5PD and ATP5MG and ATP5MGL and DMAC2L and NSF and ATP5F1A and ATP5F1B and ATP5F1C and ATP5F1D and ATP5F1E and ATP5PB and ATP5MC3 and ATP5ME and ATP5PF and ATP5PO and ATP5MF) or (ATP5PD and ATP5MG and ATP5MGL and DMAC2L and NSF and ATP5F1A and ATP5F1B and ATP5F1C and ATP5F1D and ATP5F1E and ATP5PB and ATP5MC3 and ATP5ME and ATP5PF and ATP5PO and ATP5MF) or (ATP5PD and ATP5MG and ATP5MGL and DMAC2L and NSF and ATP5F1A and ATP5F1B and ATP5F1C and ATP5F1D and ATP5F1E and ATP5PB and ATP5MC3 and ATP5ME and ATP5PF and ATP5PO and ATP5MF) or (ATP5PD and ATP5MG and ATP5MGL and DMAC2L and NSF and ATP5F1A and ATP5F1B and ATP5F1C and ATP5F1D and ATP5F1E and ATP5PB and ATP5MC3 and ATP5ME and ATP5PF and ATP5PO and ATP5MF) or (ATP5PD and ATP5MG and ATP5MGL and DMAC2L and NSF and ATP5F1A and ATP5F1B and ATP5F1C and ATP5F1D and ATP5F1E and ATP5PB and ATP5MC3 and ATP5ME and ATP5PF and ATP5PO and ATP5MF) or (ATP5PD and ATP5MG and ATP5MGL and DMAC2L and NSF and ATP5F1A and ATP5F1B and ATP5F1C and ATP5F1D and ATP5F1E and ATP5PB and ATP5MC3 and ATP5ME and ATP5PF and ATP5PO and ATP5MF) or (ATP5PD and ATP5MG and ATP5MGL and DMAC2L and NSF and ATP5F1A and ATP5F1B and ATP5F1C and ATP5F1D and ATP5F1E and ATP5PB and ATP5MC3 and ATP5ME and ATP5PF and ATP5PO and ATP5MF) or (ATP5PD and ATP5MG and ATP5MGL and DMAC2L and NSF and ATP5F1A and ATP5F1B and ATP5F1C and ATP5F1D and ATP5F1E and ATP5PB and ATP5MC3 and ATP5ME and ATP5PF and ATP5PO and ATP5MF) or (ATP5PD and ATP5MG and ATP5MGL and DMAC2L and NSF and ATP5F1A and ATP5F1B and ATP5F1C and ATP5F1D and ATP5F1E and ATP5PB and ATP5MC3 and ATP5ME and ATP5PF and ATP5PO and ATP5MF) or (ATP5PD and ATP5MG and ATP5MGL and DMAC2L and NSF and ATP5F1A and ATP5F1B and ATP5F1C and ATP5F1D and ATP5F1E and ATP5PB and ATP5MC3 and ATP5ME and ATP5PF and ATP5PO and ATP5MF) or (ATP5PD and ATP5MG and ATP5MGL and DMAC2L and NSF and ATP5F1A and ATP5F1B and ATP5F1C and ATP5F1D and ATP5F1E and ATP5PB and ATP5MC3 and ATP5ME and ATP5PF and ATP5PO and ATP5MF) or (ATP5PD and ATP5MG and ATP5MGL and DMAC2L and NSF and ATP5F1A and ATP5F1B and ATP5F1C and ATP5F1D and ATP5F1E and ATP5PB and ATP5MC3 and ATP5ME and ATP5PF and ATP5PO and ATP5MF) or (ATP5PD and ATP5MG and ATP5MGL and DMAC2L and NSF and ATP5F1A and ATP5F1B and ATP5F1C and ATP5F1D and ATP5F1E and ATP5PB and ATP5MC3 and ATP5ME and ATP5PF and ATP5PO and ATP5MF) or (ATP5PD and ATP5MG and ATP5MGL and DMAC2L and NSF and ATP5F1A and ATP5F1B and ATP5F1C and ATP5F1D and ATP5F1E and ATP5PB and ATP5MC3 and ATP5ME and ATP5PF and ATP5PO and ATP5MF) or (ATP5PD and ATP5MG and ATP5MGL and DMAC2L and NSF and ATP5F1A and ATP5F1B and ATP5F1C and ATP5F1D and ATP5F1E and ATP5PB and ATP5MC3 and ATP5ME and ATP5PF and ATP5PO and ATP5MF) or (ATP5PD and ATP5MG and ATP5MGL and DMAC2L and NSF and ATP5F1A and ATP5F1B and ATP5F1C and ATP5F1D and ATP5F1E and ATP5PB and ATP5MC1 and ATP5ME and ATP5PF and ATP5PO and ATP5MF) or (ATP5PD and ATP5MG and ATP5MGL and DMAC2L and NSF and ATP5F1A and ATP5F1B and ATP5F1C and ATP5F1D and ATP5F1E and ATP5PB and ATP5MC1 and ATP5ME and ATP5PF and ATP5PO and ATP5MF) or (ATP5PD and ATP5MG and ATP5MGL and DMAC2L and NSF and ATP5F1A and ATP5F1B and ATP5F1C and ATP5F1D and ATP5F1E and ATP5PB and ATP5MC1 and ATP5ME and ATP5PF and ATP5PO and ATP5MF) or (ATP5PD and ATP5MG and ATP5MGL and DMAC2L and NSF and ATP5F1A and ATP5F1B and ATP5F1C and ATP5F1D and ATP5F1E and ATP5PB and ATP5MC1 and ATP5ME and ATP5PF and ATP5PO and ATP5MF) or (ATP5PD and ATP5MG and ATP5MGL and DMAC2L and NSF and ATP5F1A and ATP5F1B and ATP5F1C and ATP5F1D and ATP5F1E and ATP5PB and ATP5MC1 and ATP5ME and ATP5PF and ATP5PO and ATP5MF) or (ATP5PD and ATP5MG and ATP5MGL and DMAC2L and NSF and ATP5F1A and ATP5F1B and ATP5F1C and ATP5F1D and ATP5F1E and ATP5PB and ATP5MC1 and ATP5ME and ATP5PF and ATP5PO and ATP5MF) or (ATP5PD and ATP5MG and ATP5MGL and DMAC2L and NSF and ATP5F1A and ATP5F1B and ATP5F1C and ATP5F1D and ATP5F1E and ATP5PB and ATP5MC1 and ATP5ME and ATP5PF and ATP5PO and ATP5MF) or (ATP5PD and ATP5MG and ATP5MGL and DMAC2L and NSF and ATP5F1A and ATP5F1B and ATP5F1C and ATP5F1D and ATP5F1E and ATP5PB and ATP5MC1 and ATP5ME and ATP5PF and ATP5PO and ATP5MF) or (ATP5PD and ATP5MG and ATP5MGL and DMAC2L and NSF and ATP5F1A and ATP5F1B and ATP5F1C and ATP5F1D and ATP5F1E and ATP5PB and ATP5MC1 and ATP5ME and ATP5PF and ATP5PO and ATP5MF) or (ATP5PD and ATP5MG and ATP5MGL and DMAC2L and NSF and ATP5F1A and ATP5F1B and ATP5F1C and ATP5F1D and ATP5F1E and ATP5PB and ATP5MC1 and ATP5ME and ATP5PF and ATP5PO and ATP5MF) or (ATP5PD and ATP5MG and ATP5MGL and DMAC2L and NSF and ATP5F1A and ATP5F1B and ATP5F1C and ATP5F1D and ATP5F1E and ATP5PB and ATP5MC1 and ATP5ME and ATP5PF and ATP5PO and ATP5MF) or (ATP5PD and ATP5MG and ATP5MGL and DMAC2L and NSF and ATP5F1A and ATP5F1B and ATP5F1C and ATP5F1D and ATP5F1E and ATP5PB and ATP5MC1 and ATP5ME and ATP5PF and ATP5PO and ATP5MF) or (ATP5PD and ATP5MG and ATP5MGL and DMAC2L and NSF and ATP5F1A and ATP5F1B and ATP5F1C and ATP5F1D and ATP5F1E and ATP5PB and ATP5MC1 and ATP5ME and ATP5PF and ATP5PO and ATP5MF) or (ATP5PD and ATP5MG and ATP5MGL and DMAC2L and NSF and ATP5F1A and ATP5F1B and ATP5F1C and ATP5F1D and ATP5F1E and ATP5PB and ATP5MC1 and ATP5ME and ATP5PF and ATP5PO and ATP5MF) or (ATP5PD and ATP5MG and ATP5MGL and DMAC2L and NSF and ATP5F1A and ATP5F1B and ATP5F1C and ATP5F1D and ATP5F1E and ATP5PB and ATP5MC1 and ATP5ME and ATP5PF and ATP5PO and ATP5MF) or (ATP5PD and ATP5MG and ATP5MGL and DMAC2L and NSF and ATP5F1A and ATP5F1B and ATP5F1C and ATP5F1D and ATP5F1E and ATP5PB and ATP5MC1 and ATP5ME and ATP5PF and ATP5PO and ATP5MF) or (ATP5PD and ATP5MG and ATP5MGL and DMAC2L and NSF and ATP5F1A and ATP5F1B and ATP5F1C and ATP5F1D and ATP5F1E and ATP5PB and ATP5MC1 and ATP5ME and ATP5PF and ATP5PO and ATP5MF) or (ATP5PD and ATP5MG and ATP5MGL and DMAC2L and NSF and ATP5F1A and ATP5F1B and ATP5F1C and ATP5F1D and ATP5F1E and ATP5PB and ATP5MC1 and ATP5ME and ATP5PF and ATP5PO and ATP5MF) or (ATP5PD and ATP5MG and ATP5MGL and DMAC2L and NSF and ATP5F1A and ATP5F1B and ATP5F1C and ATP5F1D and ATP5F1E and ATP5PB and ATP5MC1 and ATP5ME and ATP5PF and ATP5PO and ATP5MF) or (ATP5PD and ATP5MG and ATP5MGL and DMAC2L and NSF and ATP5F1A and ATP5F1B and ATP5F1C and ATP5F1D and ATP5F1E and ATP5PB and ATP5MC1 and ATP5ME and ATP5PF and ATP5PO and ATP5MF) or (ATP5PD and ATP5MG and ATP5MGL and DMAC2L and NSF and ATP5F1A and ATP5F1B and ATP5F1C and ATP5F1D and ATP5F1E and ATP5PB and ATP5MC1 and ATP5ME and ATP5PF and ATP5PO and ATP5MF) or (ATP5PD and ATP5MG and ATP5MGL and DMAC2L and NSF and ATP5F1A and ATP5F1B and ATP5F1C and ATP5F1D and ATP5F1E and ATP5PB and ATP5MC1 and ATP5ME and ATP5PF and ATP5PO and ATP5MF) or (ATP5PD and ATP5MG and ATP5MGL and DMAC2L and NSF and ATP5F1A and ATP5F1B and ATP5F1C and ATP5F1D and ATP5F1E and ATP5PB and ATP5MC1 and ATP5ME and ATP5PF and ATP5PO and ATP5MF) or (ATP5PD and ATP5MG and ATP5MGL and DMAC2L and NSF and ATP5F1A and ATP5F1B and ATP5F1C and ATP5F1D and ATP5F1E and ATP5PB and ATP5MC1 and ATP5ME and ATP5PF and ATP5PO and ATP5MF) or (ATP5PD and ATP5MG and ATP5MGL and DMAC2L and NSF and ATP5F1A and ATP5F1B and ATP5F1C and ATP5F1D and ATP5F1E and ATP5PB and ATP5MC1 and ATP5ME and ATP5PF and ATP5PO and ATP5MF) or (ATP5PD and ATP5MG and ATP5MGL and DMAC2L and NSF and ATP5F1A and ATP5F1B and ATP5F1C and ATP5F1D and ATP5F1E and ATP5PB and ATP5MC1 and ATP5ME and ATP5PF and ATP5PO and ATP5MF) or (ATP5PD and ATP5MG and ATP5MGL and DMAC2L and NSF and ATP5F1A and ATP5F1B and ATP5F1C and ATP5F1D and ATP5F1E and ATP5PB and ATP5MC1 and ATP5ME and ATP5PF and ATP5PO and ATP5MF) or (ATP5PD and ATP5MG and ATP5MGL and DMAC2L and NSF and ATP5F1A and ATP5F1B and ATP5F1C and ATP5F1D and ATP5F1E and ATP5PB and ATP5MC1 and ATP5ME and ATP5PF and ATP5PO and ATP5MF) or (ATP5PD and ATP5MG and ATP5MGL and DMAC2L and NSF and ATP5F1A and ATP5F1B and ATP5F1C and ATP5F1D and ATP5F1E and ATP5PB and ATP5MC1 and ATP5ME and ATP5PF and ATP5PO and ATP5MF) or (ATP5PD and ATP5MG and ATP5MGL and DMAC2L and NSF and ATP5F1A and ATP5F1B and ATP5F1C and ATP5F1D and ATP5F1E and ATP5PB and ATP5MC1 and ATP5ME and ATP5PF and ATP5PO and ATP5MF) or (ATP5PD and ATP5MG and ATP5MGL and DMAC2L and NSF and ATP5F1A and ATP5F1B and ATP5F1C and ATP5F1D and ATP5F1E and ATP5PB and ATP5MC2 and ATP5ME and ATP5PF and ATP5PO and ATP5MF) or (ATP5PD and ATP5MG and ATP5MGL and DMAC2L and NSF and ATP5F1A and ATP5F1B and ATP5F1C and ATP5F1D and ATP5F1E and ATP5PB and ATP5MC2 and ATP5ME and ATP5PF and ATP5PO and ATP5MF) or (ATP5PD and ATP5MG and ATP5MGL and DMAC2L and NSF and ATP5F1A and ATP5F1B and ATP5F1C and ATP5F1D and ATP5F1E and ATP5PB and ATP5MC2 and ATP5ME and ATP5PF and ATP5PO and ATP5MF) or (ATP5PD and ATP5MG and ATP5MGL and DMAC2L and NSF and ATP5F1A and ATP5F1B and ATP5F1C and ATP5F1D and ATP5F1E and ATP5PB and ATP5MC2 and ATP5ME and ATP5PF and ATP5PO and ATP5MF) or (ATP5PD and ATP5MG and ATP5MGL and DMAC2L and NSF and ATP5F1A and ATP5F1B and ATP5F1C and ATP5F1D and ATP5F1E and ATP5PB and ATP5MC2 and ATP5ME and ATP5PF and ATP5PO and ATP5MF) or (ATP5PD and ATP5MG and ATP5MGL and DMAC2L and NSF and ATP5F1A and ATP5F1B and ATP5F1C and ATP5F1D and ATP5F1E and ATP5PB and ATP5MC2 and ATP5ME and ATP5PF and ATP5PO and ATP5MF) or (ATP5PD and ATP5MG and ATP5MGL and DMAC2L and NSF and ATP5F1A and ATP5F1B and ATP5F1C and ATP5F1D and ATP5F1E and ATP5PB and ATP5MC2 and ATP5ME and ATP5PF and ATP5PO and ATP5MF) or (ATP5PD and ATP5MG and ATP5MGL and DMAC2L and NSF and ATP5F1A and ATP5F1B and ATP5F1C and ATP5F1D and ATP5F1E and ATP5PB and ATP5MC2 and ATP5ME and ATP5PF and ATP5PO and ATP5MF) or (ATP5PD and ATP5MG and ATP5MGL and DMAC2L and NSF and ATP5F1A and ATP5F1B and ATP5F1C and ATP5F1D and ATP5F1E and ATP5PB and ATP5MC2 and ATP5ME and ATP5PF and ATP5PO and ATP5MF) or (ATP5PD and ATP5MG and ATP5MGL and DMAC2L and NSF and ATP5F1A and ATP5F1B and ATP5F1C and ATP5F1D and ATP5F1E and ATP5PB and ATP5MC2 and ATP5ME and ATP5PF and ATP5PO and ATP5MF) or (ATP5PD and ATP5MG and ATP5MGL and DMAC2L and NSF and ATP5F1A and ATP5F1B and ATP5F1C and ATP5F1D and ATP5F1E and ATP5PB and ATP5MC2 and ATP5ME and ATP5PF and ATP5PO and ATP5MF) or (ATP5PD and ATP5MG and ATP5MGL and DMAC2L and NSF and ATP5F1A and ATP5F1B and ATP5F1C and ATP5F1D and ATP5F1E and ATP5PB and ATP5MC2 and ATP5ME and ATP5PF and ATP5PO and ATP5MF) or (ATP5PD and ATP5MG and ATP5MGL and DMAC2L and NSF and ATP5F1A and ATP5F1B and ATP5F1C and ATP5F1D and ATP5F1E and ATP5PB and ATP5MC2 and ATP5ME and ATP5PF and ATP5PO and ATP5MF) or (ATP5PD and ATP5MG and ATP5MGL and DMAC2L and NSF and ATP5F1A and ATP5F1B and ATP5F1C and ATP5F1D and ATP5F1E and ATP5PB and ATP5MC2 and ATP5ME and ATP5PF and ATP5PO and ATP5MF) or (ATP5PD and ATP5MG and ATP5MGL and DMAC2L and NSF and ATP5F1A and ATP5F1B and ATP5F1C and ATP5F1D and ATP5F1E and ATP5PB and ATP5MC2 and ATP5ME and ATP5PF and ATP5PO and ATP5MF) or (ATP5PD and ATP5MG and ATP5MGL and DMAC2L and NSF and ATP5F1A and ATP5F1B and ATP5F1C and ATP5F1D and ATP5F1E and ATP5PB and ATP5MC2 and ATP5ME and ATP5PF and ATP5PO and ATP5MF) or (ATP5PD and ATP5MG and ATP5MGL and DMAC2L and NSF and ATP5F1A and ATP5F1B and ATP5F1C and ATP5F1D and ATP5F1E and ATP5PB and ATP5MC2 and ATP5ME and ATP5PF and ATP5PO and ATP5MF) or (ATP5PD and ATP5MG and ATP5MGL and DMAC2L and NSF and ATP5F1A and ATP5F1B and ATP5F1C and ATP5F1D and ATP5F1E and ATP5PB and ATP5MC2 and ATP5ME and ATP5PF and ATP5PO and ATP5MF) or (ATP5PD and ATP5MG and ATP5MGL and DMAC2L and NSF and ATP5F1A and ATP5F1B and ATP5F1C and ATP5F1D and ATP5F1E and ATP5PB and ATP5MC2 and ATP5ME and ATP5PF and ATP5PO and ATP5MF) or (ATP5PD and ATP5MG and ATP5MGL and DMAC2L and NSF and ATP5F1A and ATP5F1B and ATP5F1C and ATP5F1D and ATP5F1E and ATP5PB and ATP5MC2 and ATP5ME and ATP5PF and ATP5PO and ATP5MF) or (ATP5PD and ATP5MG and ATP5MGL and DMAC2L and NSF and ATP5F1A and ATP5F1B and ATP5F1C and ATP5F1D and ATP5F1E and ATP5PB and ATP5MC2 and ATP5ME and ATP5PF and ATP5PO and ATP5MF) or (ATP5PD and ATP5MG and ATP5MGL and DMAC2L and NSF and ATP5F1A and ATP5F1B and ATP5F1C and ATP5F1D and ATP5F1E and ATP5PB and ATP5MC2 and ATP5ME and ATP5PF and ATP5PO and ATP5MF) or (ATP5PD and ATP5MG and ATP5MGL and DMAC2L and NSF and ATP5F1A and ATP5F1B and ATP5F1C and ATP5F1D and ATP5F1E and ATP5PB and ATP5MC2 and ATP5ME and ATP5PF and ATP5PO and ATP5MF) or (ATP5PD and ATP5MG and ATP5MGL and DMAC2L and NSF and ATP5F1A and ATP5F1B and ATP5F1C and ATP5F1D and ATP5F1E and ATP5PB and ATP5MC2 and ATP5ME and ATP5PF and ATP5PO and ATP5MF) or (ATP5PD and ATP5MG and ATP5MGL and DMAC2L and NSF and ATP5F1A and ATP5F1B and ATP5F1C and ATP5F1D and ATP5F1E and ATP5PB and ATP5MC2 and ATP5ME and ATP5PF and ATP5PO and ATP5MF) or (ATP5PD and ATP5MG and ATP5MGL and DMAC2L and NSF and ATP5F1A and ATP5F1B and ATP5F1C and ATP5F1D and ATP5F1E and ATP5PB and ATP5MC2 and ATP5ME and ATP5PF and ATP5PO and ATP5MF) or (ATP5PD and ATP5MG and ATP5MGL and DMAC2L and NSF and ATP5F1A and ATP5F1B and ATP5F1C and ATP5F1D and ATP5F1E and ATP5PB and ATP5MC2 and ATP5ME and ATP5PF and ATP5PO and ATP5MF) or (ATP5PD and ATP5MG and ATP5MGL and DMAC2L and NSF and ATP5F1A and ATP5F1B and ATP5F1C and ATP5F1D and ATP5F1E and ATP5PB and ATP5MC2 and ATP5ME and ATP5PF and ATP5PO and ATP5MF) or (ATP5PD and ATP5MG and ATP5MGL and DMAC2L and NSF and ATP5F1A and ATP5F1B and ATP5F1C and ATP5F1D and ATP5F1E and ATP5PB and ATP5MC2 and ATP5ME and ATP5PF and ATP5PO and ATP5MF) or (ATP5PD and ATP5MG and ATP5MGL and DMAC2L and NSF and ATP5F1A and ATP5F1B and ATP5F1C and ATP5F1D and ATP5F1E and ATP5PB and ATP5MC2 and ATP5ME and ATP5PF and ATP5PO and ATP5MF) or (ATP5PD and ATP5MG and ATP5MGL and DMAC2L and NSF and ATP5F1A and ATP5F1B and ATP5F1C and ATP5F1D and ATP5F1E and ATP5PB and ATP5MC3 and ATP5ME and ATP5PF and ATP5PO and ATP5MF) or (ATP5PD and ATP5MG and ATP5MGL and DMAC2L and NSF and ATP5F1A and ATP5F1B and ATP5F1C and ATP5F1D and ATP5F1E and ATP5PB and ATP5MC3 and ATP5ME and ATP5PF and ATP5PO and ATP5MF) or (ATP5PD and ATP5MG and ATP5MGL and DMAC2L and NSF and ATP5F1A and ATP5F1B and ATP5F1C and ATP5F1D and ATP5F1E and ATP5PB and ATP5MC3 and ATP5ME and ATP5PF and ATP5PO and ATP5MF) or (ATP5PD and ATP5MG and ATP5MGL and DMAC2L and NSF and ATP5F1A and ATP5F1B and ATP5F1C and ATP5F1D and ATP5F1E and ATP5PB and ATP5MC3 and ATP5ME and ATP5PF and ATP5PO and ATP5MF) or (ATP5PD and ATP5MG and ATP5MGL and DMAC2L and NSF and ATP5F1A and ATP5F1B and ATP5F1C and ATP5F1D and ATP5F1E and ATP5PB and ATP5MC3 and ATP5ME and ATP5PF and ATP5PO and ATP5MF) or (ATP5PD and ATP5MG and ATP5MGL and DMAC2L and NSF and ATP5F1A and ATP5F1B and ATP5F1C and ATP5F1D and ATP5F1E and ATP5PB and ATP5MC3 and ATP5ME and ATP5PF and ATP5PO and ATP5MF) or (ATP5PD and ATP5MG and ATP5MGL and DMAC2L and NSF and ATP5F1A and ATP5F1B and ATP5F1C and ATP5F1D and ATP5F1E and ATP5PB and ATP5MC3 and ATP5ME and ATP5PF and ATP5PO and ATP5MF) or (ATP5PD and ATP5MG and ATP5MGL and DMAC2L and NSF and ATP5F1A and ATP5F1B and ATP5F1C and ATP5F1D and ATP5F1E and ATP5PB and ATP5MC3 and ATP5ME and ATP5PF and ATP5PO and ATP5MF) or (ATP5PD and ATP5MG and ATP5MGL and DMAC2L and NSF and ATP5F1A and ATP5F1B and ATP5F1C and ATP5F1D and ATP5F1E and ATP5PB and ATP5MC3 and ATP5ME and ATP5PF and ATP5PO and ATP5MF) or (ATP5PD and ATP5MG and ATP5MGL and DMAC2L and NSF and ATP5F1A and ATP5F1B and ATP5F1C and ATP5F1D and ATP5F1E and ATP5PB and ATP5MC3 and ATP5ME and ATP5PF and ATP5PO and ATP5MF) or (ATP5PD and ATP5MG and ATP5MGL and DMAC2L and NSF and ATP5F1A and ATP5F1B and ATP5F1C and ATP5F1D and ATP5F1E and ATP5PB and ATP5MC3 and ATP5ME and ATP5PF and ATP5PO and ATP5MF) or (ATP5PD and ATP5MG and ATP5MGL and DMAC2L and NSF and ATP5F1A and ATP5F1B and ATP5F1C and ATP5F1D and ATP5F1E and ATP5PB and ATP5MC3 and ATP5ME and ATP5PF and ATP5PO and ATP5MF) or (ATP5PD and ATP5MG and ATP5MGL and DMAC2L and NSF and ATP5F1A and ATP5F1B and ATP5F1C and ATP5F1D and ATP5F1E and ATP5PB and ATP5MC3 and ATP5ME and ATP5PF and ATP5PO and ATP5MF) or (ATP5PD and ATP5MG and ATP5MGL and DMAC2L and NSF and ATP5F1A and ATP5F1B and ATP5F1C and ATP5F1D and ATP5F1E and ATP5PB and ATP5MC3 and ATP5ME and ATP5PF and ATP5PO and ATP5MF) or (ATP5PD and ATP5MG and ATP5MGL and DMAC2L and NSF and ATP5F1A and ATP5F1B and ATP5F1C and ATP5F1D and ATP5F1E and ATP5PB and ATP5MC3 and ATP5ME and ATP5PF and ATP5PO and ATP5MF) or (ATP5PD and ATP5MG and ATP5MGL and DMAC2L and NSF and ATP5F1A and ATP5F1B and ATP5F1C and ATP5F1D and ATP5F1E and ATP5PB and ATP5MC3 and ATP5ME and ATP5PF and ATP5PO and ATP5MF) or (ATP5PD and ATP5MG and ATP5MGL and DMAC2L and NSF and ATP5F1A and ATP5F1B and ATP5F1C and ATP5F1D and ATP5F1E and ATP5PB and ATP5MC3 and ATP5ME and ATP5PF and ATP5PO and ATP5MF) or (ATP5PD and ATP5MG and ATP5MGL and DMAC2L and NSF and ATP5F1A and ATP5F1B and ATP5F1C and ATP5F1D and ATP5F1E and ATP5PB and ATP5MC3 and ATP5ME and ATP5PF and ATP5PO and ATP5MF) or (ATP5PD and ATP5MG and ATP5MGL and DMAC2L and NSF and ATP5F1A and ATP5F1B and ATP5F1C and ATP5F1D and ATP5F1E and ATP5PB and ATP5MC3 and ATP5ME and ATP5PF and ATP5PO and ATP5MF) or (ATP5PD and ATP5MG and ATP5MGL and DMAC2L and NSF and ATP5F1A and ATP5F1B and ATP5F1C and ATP5F1D and ATP5F1E and ATP5PB and ATP5MC3 and ATP5ME and ATP5PF and ATP5PO and ATP5MF) or (ATP5PD and ATP5MG and ATP5MGL and DMAC2L and NSF and ATP5F1A and ATP5F1B and ATP5F1C and ATP5F1D and ATP5F1E and ATP5PB and ATP5MC3 and ATP5ME and ATP5PF and ATP5PO and ATP5MF) or (ATP5PD and ATP5MG and ATP5MGL and DMAC2L and NSF and ATP5F1A and ATP5F1B and ATP5F1C and ATP5F1D and ATP5F1E and ATP5PB and ATP5MC3 and ATP5ME and ATP5PF and ATP5PO and ATP5MF) or (ATP5PD and ATP5MG and ATP5MGL and DMAC2L and NSF and ATP5F1A and ATP5F1B and ATP5F1C and ATP5F1D and ATP5F1E and ATP5PB and ATP5MC3 and ATP5ME and

Subsystem: Oxidative Phosphorylation